Organism: Escherichia coli (strain B / REL606)
Category: Metabolite Pathway / Metabolic
Propagated by homology from PW000951

Description:
The colonic acid building blocks biosynthesis starts with a Beta-D-Glucose undergoing a transport reaction mediated by a glucose PTS permease. The permease phosphorylates the Beta-D-Glucose, producing a Beta-D-Glucose 6-phosphate. This compound can either change to an Alpha-D-Glucose 6-phosphate spontaneously or into a fructose 6-phosphate through a glucose-6-phosphate isomerase. The latter compound can also be present in E.coli through the interaction of D-fructose and a mannose PTS permease which phosphorylate the D-fructose. Fructose 6-phosphate interacts in a reversible reaction with mannose-6-phosphate isomerase in order to produce a Alpha-D-mannose 6-phosphate. This compound can also be present in E.coli through the interaction of Alpha-D-mannose and a mannose PTS permease which phosphorylates the alpha-D-mannose. Alpha-D-mannose 6-phosphate interacts in a reversible reaction with a phosphomannomutase to produce a alpha-D-mannose 1-phosphate. This compound in turn with a hydrogen ion and gtp undergoes a reaction with a mannose-1-phosphate guanylyltransferase, releasing a pyrophosphate and producing a guanosine diphosphate mannose. Guanosine diphosphate mannose interacts with gdp-mannose 4,6-dehydratase releasing a water, and gdp-4-dehydro-6-deoxy-D-mannose. This compound in turn with hydrogen ion and NADPH interact with GDP-L-fucose synthase releasing NADP and producing a GDP-L-fucose. The Alpha-D-Glucose 6-phosphate interacts in a reversible reaction with phosphoglucomutase-1 to produce a alpha-D-glucose 1-phosphate. This in turn with UTP and hydrogen ion interact with UTP--glucose-1-phosphate uridyleltransferase releasing a pyrophosphate and UDP-glucose. UDP-glucose can either interact with galactose-1-phosphate uridylyltransferase to produce a UDP-galactose or in turn with NAD and water interact with UDP-glucose 6-dehydrogenase releasing a NADH and a hydrogen ion and producing a UDP-glucuronate. GDP-L-fucose, UDP-glucose, UDP-galactose and UDP-glucuronate are sugars that need to be activated in the form of nucleotide sugar prior to their assembly into colanic acid, also known as M antigen. Colanic acid is an extracellular polysaccharide which has been linked to a cluster of 19 genes(wca).

References:
PMID 7815923, PMID 8759852, PMID 9097040, PMID 9278503, PMID 1530890, PMID 14702039

Pathway: Colanic Acid Building Blocks Biosynthesis (SMP0455009, PW472878)